153 (SBRG/bigg_models): Nucleotide Salvage Pathway
Organism: an organism or community that the file does not name
141 reactions and 78 genes.

- H2O + 2',3'-Cyclic UMP => H+ + 3'-UMP in the periplasm. 2',3'-cyclic-nucleotide phosphodiesterase (UMP) (periplasm) (EC 3.1.4.16), encoded by ETEC_4566.
- H2O + 3'-UMP => Phosphate + Uridine in the periplasm. 3'-nucleotidase (UMP) (periplasm) (EC 3.1.3.6), encoded by ETEC_4566.
- 2',3'-Cyclic CMP + H2O => H+ + 3'-cmp in the periplasm. 2',3'-cyclic-nucleotide phosphodiesterase (CMP) (periplasm) (EC 3.1.4.16), encoded by ETEC_4566.
- H2O + 3'-cmp => Phosphate + Cytidine in the periplasm. 3'-nucleotidase (CMP) (periplasm) (EC 3.1.3.6), encoded by ETEC_4566.
- 2',3'-Cyclic AMP + H2O => H+ + 3'-AMP in the periplasm. 2',3'-cyclic-nucleotide phosphodiesterase (AMP) (periplasm) (EC 3.1.4.16), encoded by ETEC_4566.
- 3'-AMP + H2O => Phosphate + Adenosine in the periplasm. 3'-nucleotidase (AMP) (periplasm) (EC 3.1.3.6), encoded by ETEC_4566.
- H2O + 2',3'-Cyclic GMP => H+ + 3'-GMP in the periplasm. 2',3'-cyclic-nucleotide phosphodiesterase (GMP) (periplasm) (EC 3.1.4.16), encoded by ETEC_4566.
- 3'-GMP + H2O => Phosphate + Guanosine in the periplasm. 3'-nucleotidase (GMP) (periplasm) (EC 3.1.3.6), encoded by ETEC_4566.
- ATP + AMP <=> 2 ADP in the cytosol. Adenylate kinase (EC 2.7.4.3), encoded by ETEC_0526.
- AMP + GTP <=> GDP + ADP in the cytosol. Adentylate kinase (GTP) (EC 2.7.4.10, 2.7.4.4), encoded by ETEC_0526.
- ATP => Diphosphate + cAMP in the cytosol. Adenylate cyclase (EC 4.6.1.1), encoded by ETEC_4085.
- cAMP + H2O => H+ + AMP in the cytosol. 3',5'-cyclic-nucleotide phosphodiesterase (EC 3.1.4.17, 3.1.4.53), encoded by ETEC_1559.
- ADPribose + H2O => AMP + alpha-D-Ribose 5-phosphate + 2 H+ in the cytosol. ADPribose diphosphatase (EC 3.6.1.13), encoded by ETEC_3647 or ETEC_3306.
- H2O + AMP => Adenine + alpha-D-Ribose 5-phosphate in the cytosol. AMP nucleosidase (EC 3.2.2.4), encoded by ETEC_2095.
- Adenine + H+ + H2O => Hypoxanthine + Ammonium in the cytosol. Adenine deaminase (EC 3.5.4.2), encoded by ETEC_3959.
- NAD+ + Hypoxanthine + H2O => Xanthine + H+ + NADH in the cytosol. Hypoxanthine dehydrogenase (EC 1.17.1.4), encoded by ETEC_3060 and ETEC_3061 and ETEC_3062.
- Xanthosine + Phosphate <=> Xanthine + alpha-D-Ribose 1-phosphate in the cytosol. Purine-nucleoside phosphorylase (Xanthosine) (EC 2.4.2.-, 2.4.2.1), encoded by ETEC_2519.
- Phosphate + Adenosine <=> Adenine + alpha-D-Ribose 1-phosphate in the cytosol. Purine-nucleoside phosphorylase (Adenosine) (EC 2.4.2.1), encoded by ETEC_4740.
- 5-Phospho-alpha-D-ribose 1-diphosphate + Adenine => AMP + Diphosphate in the cytosol. Adenine phosphoribosyltransferase (EC 2.4.2.7, 2.4.2.8), encoded by ETEC_0521.
- Deoxyadenosine + Phosphate <=> Adenine + 2-Deoxy-D-ribose 1-phosphate in the cytosol. Purine-nucleoside phosphorylase (Deoxyadenosine) (EC 2.4.2.1), encoded by ETEC_4740.
- Deoxyuridine + Phosphate <=> Uracil + 2-Deoxy-D-ribose 1-phosphate in the cytosol. Deoxyuridine phosphorylase (EC 2.4.2.1, 2.4.2.2, 2.4.2.3), encoded by ETEC_4738 or ETEC_4740.
- Deoxyguanosine + Phosphate <=> Guanine + 2-Deoxy-D-ribose 1-phosphate in the cytosol. Purine-nucleoside phosphorylase (Deoxyguanosine) (EC 2.4.2.1, 2.4.2.4), encoded by ETEC_2519 or ETEC_4740.
- Phosphate + Deoxyinosine <=> Hypoxanthine + 2-Deoxy-D-ribose 1-phosphate in the cytosol. Purine-nucleoside phosphorylase (Deoxyinosine) (EC 2.4.2.1, 2.4.2.4), encoded by ETEC_2519 or ETEC_4740.
- Thymidine + Phosphate <=> 2-Deoxy-D-ribose 1-phosphate + Thymine in the cytosol. Thymidine phosphorylase (EC 2.4.2.2, 2.4.2.4), encoded by ETEC_4738.
- 5-Phospho-alpha-D-ribose 1-diphosphate + Hypoxanthine => IMP + Diphosphate in the cytosol. Hypoxanthine phosphoribosyltransferase (Hypoxanthine) (EC 2.4.2.8), encoded by ETEC_0261 or ETEC_0121.
- H2O + IMP => Inosine + Phosphate in the cytosol. 5'-nucleotidase (IMP) (EC 3.1.3.5, 3.1.3.99), encoded by ETEC_2935.
- H2O + Inosine => D-Ribose + Hypoxanthine in the cytosol. Inosine hydrolase (EC 3.2.2.1, 3.2.2.2, 3.2.2.8), encoded by ETEC_0030.
- Phosphate + Inosine <=> alpha-D-Ribose 1-phosphate + Hypoxanthine in the cytosol. Purine-nucleoside phosphorylase (Inosine) (EC 2.4.2.1, 2.4.2.15), encoded by ETEC_2519 or ETEC_4740.
- Phosphate + Guanosine <=> alpha-D-Ribose 1-phosphate + Guanine in the cytosol. Purine-nucleoside phosphorylase (Guanosine) (EC 2.4.2.1, 2.4.2.15), encoded by ETEC_2519 or ETEC_4740.
- H+ + Guanine + H2O => Xanthine + Ammonium in the cytosol. Guanine deaminase (EC 3.5.4.3), encoded by ETEC_3077.
- NAD+ + Xanthine + H2O => Urate + NADH + H+ in the cytosol. Xanthine dehydrogenase (EC 1.17.1.4), encoded by ETEC_3060 and ETEC_3061 and ETEC_3062.
- Xanthine + 5-Phospho-alpha-D-ribose 1-diphosphate => Diphosphate + Xanthosine 5'-phosphate in the cytosol. Xanthine phosphoribosyltransferase (EC 2.4.2.22, 2.4.2.8), encoded by ETEC_0261.
- H2O + Xanthosine 5'-phosphate => Xanthosine + Phosphate in the cytosol. 5'-nucleotidase (XMP) (EC 3.1.3.5), encoded by ETEC_2935.
- H2O + Xanthosine => Xanthine + D-Ribose in the cytosol. Xanthosine hydrolase (EC 3.2.2.1), encoded by ETEC_0030.
- 5-Phospho-alpha-D-ribose 1-diphosphate + Guanine => GMP + Diphosphate in the cytosol. Guanine phosphoribosyltransferase (EC 2.4.2.22, 2.4.2.7, 2.4.2.8), encoded by ETEC_0261 or ETEC_0121.
- ATP + GMP <=> GDP + ADP in the cytosol. Guanylate kinase (GMP:ATP) (EC 2.7.4.8), encoded by ETEC_3889.
- GMP + H2O => Guanosine + Phosphate in the cytosol. 5'-nucleotidase (GMP) (EC 3.1.3.5), encoded by ETEC_2935.
- ATP + Guanosine => H+ + ADP + GMP in the cytosol. Guanosine kinase (EC 2.7.1.73), encoded by ETEC_0529.
- Uridine + Phosphate <=> Uracil + alpha-D-Ribose 1-phosphate in the cytosol. Pyrimidine-nucleoside phosphorylase (uracil) (EC 2.4.2.2, 2.4.2.3), encoded by ETEC_4108.
- NAD+ + 5,6-dihydrouracil <=> Uracil + H+ + NADH in the cytosol. Dihydrouracil dehydrogenase (NAD) (EC 1.3.1.1), encoded by ETEC_2282 and ETEC_2281.
- Uracil + NADH + O2 + H+ => NAD+ + Ureidoacrylate peracid in the cytosol. Pyrimidine oxygenase, encoded by ETEC_1081 and ETEC_1076.
- H2O + Ureidoacrylate peracid => H+ + Carbamate + Peroxyaminoacrylate in the cytosol. Peroxyureidoacrylate hydrolase (EC 3.5.1.110), encoded by rutB.
- 2 H+ + Carbamate => CO2 + Ammonium in the cytosol. Carbamate deaminase (EC 3.5.1.110, 4.2.1.104), spontaneous (no gene).
- Peroxyaminoacrylate + NADH => NAD+ + 3-Aminoacrylate + H2O in the cytosol. Peroxyaminoacrylate reductase, encoded by ETEC_1079.
- H+ + 3-Aminoacrylate + H2O => Ammonium + Malonate semialdehyde in the cytosol. 3-aminoacrylate hydrolase (EC 3.5.1.-), encoded by ETEC_1078.
- H+ + NADPH + Malonate semialdehyde => 3-Hydroxypropanoate + NADP+ in the cytosol. Malonic semialdehyde reductase (EC 1.1.1.-, 1.1.1.298), encoded by ETEC_1077 or ETEC_1609.
- 5-Phospho-alpha-D-ribose 1-diphosphate + Uracil => UMP + Diphosphate in the cytosol. Uracil phosphoribosyltransferase (EC 2.4.2.9), encoded by ETEC_2603.
- UMP + H2O => Uridine + Phosphate in the cytosol. 5'-nucleotidase (UMP) (EC 3.1.3.5), encoded by ETEC_2935 or ETEC_4674.
- Uridine + GTP => UMP + GDP + H+ in the cytosol. Uridine kinase (GTP:Uridine) (EC 2.7.1.48), encoded by ETEC_2209.
- UMP + ATP <=> UDP + ADP in the cytosol. UMP kinase (EC 2.7.4.14, 2.7.4.22, 2.7.4.4), encoded by ETEC_0978 or ETEC_0166.
- ATP + Inosine => H+ + IMP + ADP in the cytosol. Insosine kinase (EC 2.7.1.73), encoded by ETEC_0529.
- 2 ATP + H+ => Diphosphate + P1,P4-Bis(5'-adenosyl) tetraphosphate in the cytosol. Ap4A synthetase (EC 2.7.7), encoded by ETEC_3083.
- P1,P4-Bis(5'-adenosyl) tetraphosphate + H2O => 2 H+ + 2 ADP in the cytosol. Ap4A hydrolase (EC 3.6.1.41), encoded by ETEC_0049.
- P1,P5-Bis(5'-adenosyl) pentaphosphate + H2O => 2 H+ + ATP + ADP in the cytosol. Ap5A hydrolase (EC 3.6.1.61), encoded by ETEC_0049.
- H+ + ATP + H2O => Ammonium + ITP in the cytosol. ATP amine hydrolysis (spontaneous) (EC 3.5.4.17, 3.5.4.18), spontaneous (no gene).
- ITP + AMP <=> IDP + ADP in the cytosol. Adentylate kinase (ITP), encoded by ETEC_0526.
- ITP + H2O => IDP + H+ + Phosphate in the cytosol. Nucleoside-triphosphatase (ITP) (EC 3.6.1, 3.6.1.5), encoded by ETEC_4510 or ETEC_4749.
- ITP + H2O => H+ + Diphosphate + IMP in the cytosol. Nucleoside triphosphate pyrophosphorylase (itp) (EC 3.6.1.-, 3.6.1.8, 3.6.1.9), encoded by ETEC_3144.
- CMP + H2O => alpha-D-Ribose 5-phosphate + Cytosine in the cytosol. CMP nucleosidase (EC 3.2.2.10), no gene assigned.
- H+ + H2O + Cytosine => Uracil + Ammonium in the cytosol. Cytosine deaminase (EC 3.5.4.1), encoded by ETEC_0393.
- CMP + ATP <=> ADP + CDP in the cytosol. Cytidylate kinase (CMP) (EC 2.7.4.14, 2.7.4.25), encoded by ETEC_0978.
- ATP + CDP <=> CTP + ADP in the cytosol. Nucleoside-diphosphate kinase (ATP:CDP) (EC 2.7.4.6), encoded by ETEC_2675 or ETEC_0526.
- CTP + H2O => Phosphate + H+ + CDP in the cytosol. Nucleoside-triphosphatase (CTP) (EC 3.6.1.15, 3.6.1.5), encoded by ETEC_4510.
- Reduced thioredoxin + CDP => dCDP + H2O + Oxidized thioredoxin in the cytosol. Ribonucleoside-diphosphate reductase (CDP) (EC 1.17.4.1), encoded by ((ETEC_2367 and ETEC_2368) and ETEC_4063) or ((ETEC_2367 and ETEC_2368) and ETEC_2795).
- dCMP + ATP <=> dCDP + ADP in the cytosol. Cytidylate kinase (dCMP) (EC 2.7.4.13, 2.7.4.14, 2.7.4.25), encoded by ETEC_0978.
- dCDP + ATP <=> dCTP + ADP in the cytosol. Nucleoside-diphosphate kinase (ATP:dCDP) (EC 2.7.4.6), encoded by ETEC_0526 or ETEC_2675.
- H+ + dCTP + H2O => Ammonium + dUTP in the cytosol. DCTP deaminase (EC 3.5.4.13), encoded by ETEC_2208.
- dUTP + H2O => H+ + Diphosphate + dUMP in the cytosol. DUTP diphosphatase (EC 3.6.1.-, 3.6.1.23, 3.6.1.9), encoded by ETEC_3881 or ETEC_2385.
- dUMP + H2O => Phosphate + Deoxyuridine in the cytosol. 5'-nucleotidase (dUMP) (EC 3.1.3.5, 3.1.3.89), encoded by ETEC_2426 or ETEC_2935 or ETEC_4674.
- Deoxyuridine + ATP => H+ + ADP + dUMP in the cytosol. Deoxyuridine kinase (ATP:Deoxyuridine) (EC 2.7.1.145, 2.7.1.21), encoded by ETEC_1342.
- 5,10-Methylenetetrahydrofolate + dUMP => 7,8-Dihydrofolate + dTMP in the cytosol. Thymidylate synthase (EC 2.1.1.45), encoded by ETEC_3014.
- dTMP + ATP <=> dTDP + ADP in the cytosol. DTMP kinase (EC 2.7.4.12, 2.7.4.13, 2.7.4.9), encoded by ETEC_1163.
- dTDP + ATP <=> dTTP + ADP in the cytosol. Nucleoside-diphosphate kinase (ATP:dTDP) (EC 2.7.4.6), encoded by ETEC_0526 or ETEC_2675.
- dTTP + H2O => H+ + Diphosphate + dTMP in the cytosol. Nucleoside triphosphate pyrophosphorylase (dttp) (EC 3.6.1.19, 3.6.1.9), encoded by ETEC_2973 or ETEC_2385.
- dTMP + H2O => Phosphate + Thymidine in the cytosol. 5'-nucleotidase (dTMP) (EC 3.1.3.35, 3.1.3.5, 3.1.3.89), encoded by ETEC_2426 or ETEC_2935 or ETEC_4674.
- ATP + Thymidine => H+ + dTMP + ADP in the cytosol. Thymidine kinase (ATP:thymidine) (EC 2.7.1.145, 2.7.1.21), encoded by ETEC_1342.
- ATP + dUMP <=> dUDP + ADP in the cytosol. Uridylate kinase (dUMP) (EC 2.7.4.13, 2.7.4.4, 2.7.4.9), encoded by ETEC_0166.
- ATP + dUDP <=> dUTP + ADP in the cytosol. Nucleoside-diphosphate kinase (ATP:dUDP) (EC 2.7.4.6), encoded by ETEC_2675 or ETEC_0526.
- dCTP + H2O => H+ + Diphosphate + dCMP in the cytosol. Nucleoside triphosphate pyrophosphorylase (dctp) (EC 3.6.1.12, 3.6.1.65, 3.6.1.9), encoded by ETEC_2973 or ETEC_2385 or ETEC_1791.
- dCMP + H2O => Phosphate + Deoxycytidine in the cytosol. 5'-nucleotidase (dCMP) (EC 3.1.3.5, 3.1.3.89), encoded by ETEC_2935 or ETEC_2426.
- H+ + Deoxycytidine + H2O => Ammonium + Deoxyuridine in the cytosol. Deoxycytidine deaminase (EC 3.5.4.5), encoded by ETEC_2278.
- glutaredoxin (reduced) + CDP => dCDP + glutaredoxin (oxidized) + H2O in the cytosol. Ribonucleoside-diphosphate reductase (CDP) (glutaredoxin), encoded by (ETEC_0916 and (ETEC_2872 and ETEC_2873)) or (ETEC_3853 and (ETEC_2872 and ETEC_2873)) or (ETEC_1689 and (ETEC_2872 and ETEC_2873)) or (ETEC_1129 and (ETEC_2872 and ETEC_2873)).
- CTP + H2O => CMP + H+ + Diphosphate in the cytosol. Nucleoside triphosphate pyrophosphorylase (ctp) (EC 3.6.1.65, 3.6.1.8, 3.6.1.9), encoded by ETEC_1791 or ETEC_2973.
- 2 Flavodoxin reduced + CTP + 2 H+ => dCTP + H2O + 2 flavodoxin semi oxidized in the cytosol. Ribonucleoside-triphosphate reductase (CTP) (flavodoxin), encoded by (ETEC_0701 and ETEC_4193 and ETEC_4586 and ETEC_4585) or (ETEC_3088 and ETEC_4193 and ETEC_4586 and ETEC_4585) or (ETEC_0701 and ETEC_4586) or (ETEC_3088 and ETEC_4586).
- H2O + P1,P4-Bis(5'-guanosyl) tetraphosphate => 2 GDP + 2 H+ in the cytosol. Gp4G hydrolase, encoded by ETEC_0049.
- H+ + GTP + H2O => Ammonium + XTP in the cytosol. GTP amine hydrolysis (spontaneous), spontaneous (no gene).
- XTP + H2O => H+ + XDP + Phosphate in the cytosol. Nucleoside-triphosphatase (XTP) (EC 3.6.1), encoded by ETEC_4749.
- XTP + H2O => H+ + Xanthosine 5'-phosphate + Diphosphate in the cytosol. Nucleoside triphosphate pyrophosphorylase (xtp) (EC 3.6.1.-, 3.6.1.66), encoded by ETEC_3144.
- GTP => 3',5'-Cyclic GMP + Diphosphate in the cytosol. Guanylate cyclase (EC 4.6.1.1, 4.6.1.2), no gene assigned.
- H2O + 3',5'-Cyclic GMP => H+ + GMP in the cytosol. 3',5'-cyclic-nucleotide phosphodiesterase (EC 3.1.4.17, 3.1.4.35), encoded by ETEC_1559.
- ATP + GDP <=> ADP + GTP in the cytosol. Nucleoside-diphosphate kinase (ATP:GDP) (EC 2.7.4.6), encoded by ETEC_0526 or ETEC_2675.
- ATP + UDP <=> ADP + UTP in the cytosol. Nucleoside-diphosphate kinase (ATP:UDP) (EC 2.7.4.6), encoded by ETEC_0526 or ETEC_2675.
- H2O + UTP => Diphosphate + H+ + UMP in the cytosol. Nucleoside triphosphate pyrophosphorylase (utp) (EC 3.6.1.8, 3.6.1.9), encoded by ETEC_2973.
- 2 Flavodoxin reduced + UTP + 2 H+ => dUTP + 2 flavodoxin semi oxidized + H2O in the cytosol. Ribonucleoside-triphosphate reductase (UTP) (flavodoxin), encoded by (ETEC_0701 and ETEC_4193 and ETEC_4586 and ETEC_4585) or (ETEC_3088 and ETEC_4193 and ETEC_4586 and ETEC_4585) or (ETEC_0701 and ETEC_4586) or (ETEC_3088 and ETEC_4586).
- H+ + ATP + Nicotinate D-ribonucleotide <=> Diphosphate + Deamino-NAD+ in the cytosol. Nicotinate-nucleotide adenylyltransferase (EC 2.7.7.1, 2.7.7.18), encoded by ETEC_0667.
- H2O + Xanthosine 5'-phosphate => Phosphate + Xanthosine in the periplasm. 5'-nucleotidase (XMP) (EC 3.1.3.5), encoded by ETEC_0532 or ETEC_4365.
- H2O + IMP => Inosine + Phosphate in the periplasm. 5'-nucleotidase (IMP) (EC 3.1.3.5, 3.1.3.99), encoded by ETEC_0532 or ETEC_4365.
- dIMP + H2O => Deoxyinosine + Phosphate in the periplasm. 5'-nucleotidase (dIMP) (periplasm), encoded by ETEC_0532 or ETEC_4365.
- H2O + dUMP => Deoxyuridine + Phosphate in the periplasm. 5'-nucleotidase (dUMP) (EC 3.1.3.5, 3.1.3.89), encoded by ETEC_0532 or ETEC_4365.
- H2O + UMP => Phosphate + Uridine in the periplasm. 5'-nucleotidase (UMP) (EC 3.1.3.5), encoded by ETEC_0532 or ETEC_4365.
- H2O + dCMP => Deoxycytidine + Phosphate in the periplasm. 5'-nucleotidase (dCMP) (EC 3.1.3.5, 3.1.3.89), encoded by ETEC_0532 or ETEC_4365.
- CMP + H2O => Phosphate + Cytidine in the cytosol. 5'-nucleotidase (CMP) (EC 3.1.3.5, 3.1.3.91), encoded by ETEC_2935.
- Cytidine + H2O + H+ => Ammonium + Uridine in the cytosol. Cytidine deaminase (EC 3.5.4.5), encoded by ETEC_2278.
- Cytidine + GTP => CMP + H+ + GDP in the cytosol. Cytidine kinase (GTP) (EC 2.7.1.213, 2.7.1.48), encoded by ETEC_2209.
- CMP + H2O => Phosphate + Cytidine in the periplasm. 5'-nucleotidase (CMP) (EC 3.1.3.5, 3.1.3.91), encoded by ETEC_0532 or ETEC_4365.
- H2O + dTMP => Phosphate + Thymidine in the periplasm. 5'-nucleotidase (dTMP) (EC 3.1.3.35, 3.1.3.5, 3.1.3.89), encoded by ETEC_0532 or ETEC_4365.
- H2O + dAMP => Deoxyadenosine + Phosphate in the periplasm. 5'-nucleotidase (dAMP) (EC 3.1.3.5, 3.1.3.89), encoded by ETEC_0532 or ETEC_4365.
- AMP + H2O => Phosphate + Adenosine in the cytosol. 5'-nucleotidase (AMP) (EC 3.1.3.5), encoded by ETEC_2935.
- H+ + H2O + Adenosine => Ammonium + Inosine in the cytosol. Adenosine deaminase (EC 3.5.4.4), encoded by ETEC_1657.
- ATP + Adenosine => AMP + H+ + ADP in the cytosol. Adenosine kinase (EC 2.7.1.20, 2.7.1.74), encoded by ETEC_0526.
- H2O + AMP => Phosphate + Adenosine in the periplasm. 5'-nucleotidase (AMP) (EC 3.1.3.5), encoded by ETEC_0532 or ETEC_4365.
- dGMP + H2O => Deoxyguanosine + Phosphate in the periplasm. 5'-nucleotidase (dGMP) (EC 3.1.3.5, 3.1.3.89), encoded by ETEC_0532 or ETEC_4365.
- H2O + GMP => Guanosine + Phosphate in the periplasm. 5'-nucleotidase (GMP) (EC 3.1.3.5), encoded by ETEC_0532 or ETEC_4365.
- ATP + H2O => H+ + ADP + Phosphate in the cytosol. Nucleoside-triphosphatase (ATP) (EC 3.6.1.15, 3.6.1.3, 3.6.1.5), encoded by ETEC_0679 or ETEC_4510.
- H2O + GTP => GDP + H+ + Phosphate in the cytosol. Nucleoside-triphosphatase (GTP) (EC 3.6.1.15, 3.6.1.5, 3.6.5.1), encoded by ETEC_4510.
- H2O + GTP => GDP + Phosphate + H+ in the periplasm. Nucleoside-triphosphatase (GTP) (periplasm) (EC 3.6.1.15, 3.6.1.5, 3.6.5.1), encoded by ETEC_1049.
- H2O + GTP => H+ + Diphosphate + GMP in the cytosol. Nucleoside triphosphate pyrophosphorylase (gtp) (EC 3.6.1.-, 3.6.1.8, 3.6.1.9), encoded by ETEC_0097 or ETEC_2973.
- ATP + H2O => H+ + Diphosphate + AMP in the cytosol. Nucleoside triphosphate pyrophosphorylase (atp) (EC 3.6.1.8, 3.6.1.9), encoded by ETEC_2973.
- GTP + H2O => Guanosine + Inorganic triphosphate in the cytosol. Nucleoside triphosphate tripolyhydrolase, encoded by ETEC_0156.
- Reduced thioredoxin + ADP => dADP + H2O + Oxidized thioredoxin in the cytosol. Ribonucleoside-diphosphate reductase (ADP) (EC 1.17.4.1), encoded by ((ETEC_2367 and ETEC_2368) and ETEC_2795) or ((ETEC_2367 and ETEC_2368) and ETEC_4063).
- ATP + dAMP <=> dADP + ADP in the cytosol. Deoxyadenylate kinase (EC 2.7.4.11, 2.7.4.13, 2.7.4.3), encoded by ETEC_0526.
- dADP + ATP <=> dATP + ADP in the cytosol. Nucleoside-diphosphate kinase (ATP:dADP) (EC 2.7.4.6), encoded by ETEC_0526 or ETEC_2675.
- H+ + dATP + H2O => Ammonium + dITP in the cytosol. DATP amine hydrolysis (spontaneous), spontaneous (no gene).
- dITP + H2O => H+ + dIDP + Phosphate in the cytosol. Nucleoside-triphosphatase (dITP), encoded by ETEC_4749.
- H2O + dITP => dIMP + H+ + Diphosphate in the cytosol. Nucleoside triphosphate pyrophosphorylase (ditp) (EC 3.6.1.-, 3.6.1.66), encoded by ETEC_3144.
- H2O + dIMP => Deoxyinosine + Phosphate in the cytosol. 5'-nucleotidase (dIMP), encoded by ETEC_2426 or ETEC_2935.
- dATP + H2O => dAMP + Diphosphate + H+ in the cytosol. Nucleoside triphosphate pyrophosphorylase (datp) (EC 3.6.1.19, 3.6.1.9), encoded by ETEC_2973 or ETEC_1898.
- dAMP + H2O => Phosphate + Deoxyadenosine in the cytosol. 5'-nucleotidase (dAMP) (EC 3.1.3.5, 3.1.3.89), encoded by ETEC_2426 or ETEC_2935.
- H+ + H2O + Deoxyadenosine => Ammonium + Deoxyinosine in the cytosol. Deoxyadenosine deaminase (EC 3.5.4.4), encoded by ETEC_1657.
- glutaredoxin (reduced) + ADP => dADP + H2O + glutaredoxin (oxidized) in the cytosol. Ribonucleoside-diphosphate reductase (ADP) (glutaredoxin), encoded by (ETEC_1129 and (ETEC_2872 and ETEC_2873)) or (ETEC_3853 and (ETEC_2872 and ETEC_2873)) or (ETEC_1689 and (ETEC_2872 and ETEC_2873)) or (ETEC_0916 and (ETEC_2872 and ETEC_2873)).
- Reduced thioredoxin + GDP => dGDP + H2O + Oxidized thioredoxin in the cytosol. Ribonucleoside-diphosphate reductase (GDP) (EC 1.17.4.1), encoded by ((ETEC_2367 and ETEC_2368) and ETEC_4063) or ((ETEC_2367 and ETEC_2368) and ETEC_2795).
- ATP + dGMP <=> ADP + dGDP in the cytosol. Deoxyguanylate kinase (dGMP:ATP) (EC 2.7.4.12, 2.7.4.13, 2.7.4.8), encoded by ETEC_3889.
- ATP + dGDP <=> ADP + dGTP in the cytosol. Nucleoside-diphosphate kinase (ATP:dGDP) (EC 2.7.4.6), encoded by ETEC_0526 or ETEC_2675.
- dGTP + H2O => dGMP + Diphosphate + H+ in the cytosol. Nucleoside triphosphate pyrophosphorylase (dgtp) (EC 3.6.1.-, 3.6.1.19, 3.6.1.9), encoded by ETEC_0097 or ETEC_2973.
- H2O + dGMP => Deoxyguanosine + Phosphate in the cytosol. 5'-nucleotidase (dGMP) (EC 3.1.3.5, 3.1.3.89), encoded by ETEC_2426 or ETEC_2935.
- dGTP + H2O => Inorganic triphosphate + Deoxyguanosine in the cytosol. Nucleoside triphosphate tripolyhydrolase (EC 3.1.5.1), encoded by ETEC_0156.
- glutaredoxin (reduced) + GDP => dGDP + H2O + glutaredoxin (oxidized) in the cytosol. Ribonucleoside-diphosphate reductase (GDP) (glutaredoxin), encoded by (ETEC_0916 and (ETEC_2872 and ETEC_2873)) or (ETEC_3853 and (ETEC_2872 and ETEC_2873)) or (ETEC_1129 and (ETEC_2872 and ETEC_2873)) or (ETEC_1689 and (ETEC_2872 and ETEC_2873)).
- Reduced thioredoxin + UDP => dUDP + H2O + Oxidized thioredoxin in the cytosol. Ribonucleoside-diphosphate reductase (UDP) (EC 1.17.4.1), encoded by ((ETEC_2367 and ETEC_2368) and ETEC_4063) or ((ETEC_2367 and ETEC_2368) and ETEC_2795).
- glutaredoxin (reduced) + UDP => dUDP + H2O + glutaredoxin (oxidized) in the cytosol. Ribonucleoside-diphosphate reductase (UDP) (glutaredoxin), encoded by (ETEC_0916 and (ETEC_2872 and ETEC_2873)) or (ETEC_1129 and (ETEC_2872 and ETEC_2873)) or (ETEC_3853 and (ETEC_2872 and ETEC_2873)) or (ETEC_1689 and (ETEC_2872 and ETEC_2873)).
- 2 Flavodoxin reduced + ATP + 2 H+ => dATP + H2O + 2 flavodoxin semi oxidized in the cytosol. Ribonucleoside-triphosphate reductase (ATP) (flavodoxin), encoded by (ETEC_0701 and ETEC_4193 and ETEC_4586 and ETEC_4585) or (ETEC_3088 and ETEC_4193 and ETEC_4586 and ETEC_4585) or (ETEC_0701 and ETEC_4586) or (ETEC_3088 and ETEC_4586).
- 2 H+ + 2 Flavodoxin reduced + GTP => dGTP + H2O + 2 flavodoxin semi oxidized in the cytosol. Ribonucleoside-triphosphate reductase (GTP) (flavodoxin), encoded by (ETEC_0701 and ETEC_4193 and ETEC_4586 and ETEC_4585) or (ETEC_3088 and ETEC_4193 and ETEC_4586 and ETEC_4585) or (ETEC_0701 and ETEC_4586) or (ETEC_3088 and ETEC_4586).